One subsystem of 380_genome (pavan-kumar-s/community_modelling), a genome-scale metabolic model of an organism or community that the file does not name: 6 reactions and 8 genes.

- 2-Oxoglutarate + L-Alanine <=> Pyruvate + L-Glutamate in the cytosol. L-Alanine:2-oxoglutarate aminotransferase (EC 2.6.1.2), encoded by NODE_4_126758_127888.
- NAD + D-Lactate <=> H+ + Pyruvate + NADH in the cytosol. (R)-Lactate:NAD+ oxidoreductase (EC 1.1.1.28), encoded by NODE_16_26969_25992.
- Propionate + Lactoyl-CoA <=> H+ + L-Lactate + Propionyl-CoA in the cytosol. lactoyl-CoA:propanoate CoA-transferase (EC 2.8.3.1), encoded by NODE_1_803323_804861 or NODE_2_309905_311470 or NODE_2_478892_480454.
- Acetyl-CoA + Propionate <=> Acetate + Propionyl-CoA in the cytosol. Acetyl-CoA:propanoate CoA-transferase (EC 2.8.3.1), encoded by NODE_1_803323_804861 or NODE_2_309905_311470 or NODE_2_478892_480454.
- Acetate + Lactoyl-CoA <=> H+ + L-Lactate + Acetyl-CoA in the cytosol. rxn03798 (EC 2.8.3.1), encoded by NODE_1_803323_804861 or NODE_2_309905_311470 or NODE_2_478892_480454.
- NADH + Acrylyl-CoA => NAD + Propionyl-CoA in the cytosol. acryloyl-CoA reductase (EC 1.3.1.95), encoded by NODE_1_47868_46837 and NODE_1_48682_47903 and NODE_1_49849_48698.

Subsystem: PWY-8188